glycogen degradation II in an organism or community that the file does not name
Subsystem of SRR22360819_bin.20 (ParkinsonLab/Chicken_microbiome), a genome-scale metabolic model of an organism or community that the file does not name. It holds 7 reactions and 2 genes.

1. ATP:beta-D-glucose 6-phosphotransferase (rxn01169_c0), EC 2.7.1.1, 2.7.1.2
   beta-D-Glucose + ATP => H+ + ADP + beta-D-Glucose 6-phosphate  (cytosol)
   Genes: k141_127222_3877_4677
   KEGG R01600; MetaNetX MNXR107081

2. Amylomaltase (maltotriose) (rxn08126_c0), EC 3.2.1.33, 2.4.1.25, 2.4.1.3
   Maltose + Amylotriose <=> D-Glucose + Maltotetraose  (cytosol)
   Genes: k141_152582_2244_370
   MetaNetX MNXR95800

3. ATP:D-glucose 6-phosphotransferase (rxn00216_c0), EC 2.7.1.1, 2.7.1.2
   D-Glucose + ATP => H+ + ADP + D-glucose-6-phosphate  (cytosol)
   Genes: k141_127222_3877_4677
   KEGG R00299; MetaNetX MNXR100612

4. Amylomaltase (maltotetraose) (rxn08127_c0), EC 3.2.1.33, 2.4.1.25, 2.4.1.3
   Maltose + Maltotetraose <=> D-Glucose + Maltopentaose  (cytosol)
   Genes: k141_152582_2244_370
   MetaNetX MNXR95801

5. Amylomaltase (maltopentaose) (rxn08128_c0), EC 3.2.1.33, 2.4.1.25, 2.4.1.3
   Maltose + Maltopentaose <=> D-Glucose + Maltohexaose  (cytosol)
   Genes: k141_152582_2244_370
   MetaNetX MNXR95802

6. Amylomaltase (maltohexaose) (rxn08129_c0), EC 3.2.1.33, 2.4.1.25, 2.4.1.3
   Maltose + Maltohexaose <=> D-Glucose + Maltoheptaose  (cytosol)
   Genes: k141_152582_2244_370
   MetaNetX MNXR95803

7. ATP:alpha-D-glucose 6-phosphotransferase (rxn15249_c0), EC 2.7.1.1, 2.7.1.2
   ATP + ALPHA-D-GLUCOSE => H+ + ADP + 6-O-phosphonato-alpha-D-glucopyranose  (cytosol)
   Genes: k141_127222_3877_4677